Terpenoid backbone biosynthesis in Bacteroides sp. 3_1_13
Subsystem of 457389.0 (lanl/friendlyNets), a genome-scale metabolic model of Bacteroides sp. 3_1_13. It holds 13 reactions and 8 genes.
The model file names no subsystems; reactions are grouped by the subsystem or pathway that their identifiers have in BiGG, VMH, KEGG or MetaCyc, so a group may be only a fragment of its pathway.

reaction | equation | compartment | EC | gene rule | PMID
1-Deoxy-D-xylulose-5-phosphate isomeroreductase | 2-C-methyl-D-erythritol4-phosphate + NADP <-> NADPH + H+ + 1-deoxy-D-xylulose5-phosphate | cytosol | 1.1.1.267 | WP_004317002.1 | -
CTP: 2-C-Methyl-D-erythritol 4-phosphate cytidylyltransferase | CTP + 2-C-methyl-D-erythritol4-phosphate -> PPi + 4--cytidine5-diphospho-2-C-methyl-D-erythritol | cytosol | 2.7.7.60 | WP_049701823.1 | -
ATP:4-(Cytidine 5'-diphospho)-2-C-methyl-D-erythritol 2-phosphotransferase | 4--cytidine5-diphospho-2-C-methyl-D-erythritol + ATP -> ADP + H+ + 2-phospho-4--cytidine5-diphospho-2-C-methyl-D-erythritol | cytosol | 2.7.1.148 | WP_049702618.1 | -
2-Phospho-4-(cytidine 5'-diphospho)-2-C-methyl-D-erythritol CMP-lyase (cyclizing) | 2-phospho-4--cytidine5-diphospho-2-C-methyl-D-erythritol <-> 2-C-methyl-D-erythritol2-4-cyclodiphosphate + CMP | cytosol | 4.6.1.12 | WP_004308656.1 | -
(E)-4-hydroxy-3-methylbut-2-en-1-yl-diphosphate:oxidized ferredoxinoxidoreductase (hydrating) | 2 H+ + 2-C-methyl-D-erythritol2-4-cyclodiphosphate + 2 Reducedferredoxin -> H2O + 1-Hydroxy-2-methyl-2-butenyl 4-diphosphate + 2 Oxidizedferredoxin | cytosol | 1.17.7.1 | - | -
1-hydroxy-2-methyl-2-(E)-butenyl 4-diphosphate reductase (dmpp) | 1-Hydroxy-2-methyl-2-butenyl 4-diphosphate + NADH + H+ -> H2O + NAD + DMAPP | cytosol | 1.17.1.2 | WP_004321844.1 | -
Isopentenyl-diphosphate delta3-delta2-isomerase | Isopentenyldiphosphate <-> DMAPP | cytosol | 5.3.3.2 | WP_004323622.1 or WP_049701970.1 | -
Dimethylallyl-diphosphate:isopentenyl-diphosphate | Isopentenyldiphosphate + DMAPP -> Geranyldiphosphate + PPi + H+ | cytosol | 2.5.1.1 | - | -
Geranyl-diphosphate:isopentenyl-diphosphate geranyltrans-transferase | Isopentenyldiphosphate + Geranyldiphosphate -> PPi + H+ + Farnesyldiphosphate | cytosol | 2.5.1.10 | - | -
trans,trans-Farnesyl-diphosphate:isopentenyl-diphosphate farnesyltranstransferase | Isopentenyldiphosphate + Farnesyldiphosphate -> Geranylgeranyl diphosphate + PPi + H+ | cytosol | 2.5.1.29 | WP_049702117.1 | -
(2E,6E)-farnesyl-diphosphate:isopentenyl-diphosphate farnesyltranstransferase (adding 4 isopentenyl units) | 4 Isopentenyldiphosphate + Farnesyldiphosphate -> 4 PPi + 4 H+ + all-trans-Heptaprenyl diphosphate | cytosol | 2.5.1.30 | - | -
isopentenyl-diphosphate:NAD(P)+ oxidoreductase | NADPH + H+ + 1-Hydroxy-2-methyl-2-butenyl 4-diphosphate -> H2O + NADP + Isopentenyldiphosphate | cytosol | 1.17.1.2 | WP_004321844.1 | -
(2E,6E)-farnesyl-diphosphate:isopentenyl-diphosphate cistransferase (adding 8 isopentenyl units) | 7 Isopentenyldiphosphate + trans,trans,cis-Geranylgeranyl diphosphate -> 7 PPi + 7 H+ + Bactoprenyl diphosphate | cytosol | 2.5.1.31 | - | -

Genes: WP_049702117.1, WP_004317002.1, WP_004323622.1, WP_049701970.1, WP_004308656.1, WP_049702618.1, WP_004321844.1, WP_049701823.1